376_genome (pavan-kumar-s/community_modelling): anteiso-branched-chain fatty acid biosynthesis
Organism: an organism or community that the file does not name
64 reactions and 14 genes.

reaction | equation | compartment | EC | gene rule | PMID
L-Leucine:2-oxoglutarate aminotransferase | 2-Oxoglutarate + L-Leucine <=> L-Glutamate + 4MOP | cytosol | 2.6.1.6, 2.6.1.42 | NODE_1_1523756_1524940 or NODE_10_176533_175523 | -
L-Valine:2-oxoglutarate aminotransferase | 2-Oxoglutarate + L-Valine <=> L-Glutamate + 3-Methyl-2-oxobutanoate | cytosol | 2.6.1.6, 2.6.1.42 | NODE_1_1523756_1524940 or NODE_10_176533_175523 | -
L-Isoleucine:2-oxoglutarate aminotransferase | 2-Oxoglutarate + L-Isoleucine <=> L-Glutamate + 3MOP | cytosol | 2.6.1.6, 2.6.1.42 | NODE_1_1523756_1524940 or NODE_10_176533_175523 | -
(S)-3-methyl-2-oxopentanoate:NAD+ 2-oxidoreductase (CoA-methylbutanoylating) | NAD + CoA + 3MOP => CO2 + NADH + 2-Methylbutyryl-CoA | cytosol | 1.2.1.25 | (NODE_1_513539_514882 or NODE_2_69784_68444) and NODE_2_67581_66223 and NODE_2_66155_64140 | -
3-methyl-2-oxobutanoate:NAD+ oxidoreductase (CoA-mehtylpropanoylating) | NAD + CoA + 3-Methyl-2-oxobutanoate => CO2 + NADH + Isobutyryl-CoA | cytosol | 1.2.1.25 | (NODE_1_513539_514882 or NODE_2_69784_68444) and NODE_2_67581_66223 and NODE_2_66155_64140 | -
4-methyl-2-oxopentanoate:NAD+ oxidoreductase (CoA-mehtylpropanoylating) | NAD + CoA + 4MOP => CO2 + NADH + Isovaleryl-CoA | cytosol | 1.2.1.25 | (NODE_1_513539_514882 or NODE_2_69784_68444) and NODE_2_67581_66223 and NODE_2_66155_64140 | -
Dodecanoyl-[acyl-carrier protein]:malonyl-CoA C-acyltransferase(decarboxylating, oxoacyl- and enoyl-reducing) | H+ + NADH + (2E)-Dodecenoyl-[acp] => NAD + Dodecanoyl-ACP | cytosol | 2.3.1.86 | NODE_8_175682_177280 | -
dodecanoyl-[acyl-carrier-protein]:malonyl-[acyl-carrier-protein] C-acyltransferase (decarboxylating) | H+ + Dodecanoyl-ACP + Malonyl-acyl-carrierprotein- => CO2 + 3-oxotetradecanoyl-acp + ACP | cytosol | 2.3.1.86 | NODE_8_175682_177280 or NODE_1_840636_839386 or NODE_10_102684_103895 or NODE_12_46972_45974 or NODE_4_289058_290056 | -
(3R)-3-Hydroxytetradecanoyl-[acyl-carrier-protein]:NADP+ oxidoreductase | NADP + HMA <=> H+ + NADPH + 3-oxotetradecanoyl-acp | cytosol | 2.3.1.86 | NODE_8_175682_177280 or NODE_1_1380870_1381604 | -
Dodecanoyl-[acyl-carrier-protein] hydrolase | H2O + Dodecanoyl-ACP => H+ + ACP + ddca | cytosol | 3.1.2.21 | NODE_4_305939_303795 | -
(3R)-3-Hydroxybutanoyl-[acyl-carrier-protein] hydro-lyase | (R)-3-Hydroxybutanoyl-[acyl-carrier protein] => H2O + But-2-enoyl-[acyl-carrier protein] | cytosol | 4.2.1.59, 4.2.1.58, 4.2.1.60, 4.2.1.61 | NODE_2_903050_904432 | -
Butyryl-[acyl-carrier protein]:malonyl-CoA C-acyltransferase(decarboxylating, oxoacyl- and enoyl-reducing) | H+ + NADH + But-2-enoyl-[acyl-carrier protein] => NAD + Butyryl-ACP | cytosol | 2.3.1.86 | NODE_8_175682_177280 | -
butyryl-[acyl-carrier protein]:malonyl-[acyl-carrier-protein] C-acyltransferase (decarboxylating) | H+ + Butyryl-ACP + Malonyl-acyl-carrierprotein- => CO2 + 3-Oxohexanoyl-[acp] + ACP | cytosol | 2.3.1.86 | NODE_8_175682_177280 or NODE_1_840636_839386 or NODE_10_102684_103895 or NODE_12_46972_45974 or NODE_4_289058_290056 | -
(3R)-3-Hydroxyhexanoyl-[acyl-carrier-protein]:NADP+ oxidoreductase | NADP + D-3-Hydroxyhexanoyl-[acp] <=> H+ + NADPH + 3-Oxohexanoyl-[acp] | cytosol | 2.3.1.86 | NODE_8_175682_177280 or NODE_1_1380870_1381604 | -
3-hydroxyacyl-[acyl-carrier-protein] dehydratase (n-C4:0) | (R)-3-Hydroxyacyl-[acyl-carrier protein] <=> H2O + But-2-enoyl-[acyl-carrier protein] | cytosol | 4.2.1.59, 4.2.1.58, 4.2.1.60, 4.2.1.61 | NODE_2_903050_904432 | -
(3R)-3-Hydroxybutanoyl-[acyl-carrier-protein] hydro-lyase | D-3-Hydroxyhexanoyl-[acp] <=> H2O + (2E)-Hexenoyl-[acp] | cytosol | 4.2.1.59, 4.2.1.58, 4.2.1.60, 4.2.1.61 | NODE_8_175682_177280 or NODE_2_903050_904432 | -
Hexanoyl-[acyl-carrier protein]:malonyl-CoA C-acyltransferase(decarboxylating, oxoacyl- and enoyl-reducing) | H+ + NADH + (2E)-Hexenoyl-[acp] => NAD + Hexanoyl-ACP | cytosol | 2.3.1.86 | NODE_8_175682_177280 | -
hexanoyl-[acyl-carrier protein]:malonyl-[acyl-carrier-protein] C-acyltransferase (decarboxylating) | H+ + Hexanoyl-ACP + Malonyl-acyl-carrierprotein- => CO2 + 3-oxooctanoyl-acp + ACP | cytosol | 2.3.1.86 | NODE_8_175682_177280 or NODE_1_840636_839386 or NODE_10_102684_103895 or NODE_12_46972_45974 or NODE_4_289058_290056 | -
(3R)-3-Hydroxyoctanoyl-[acyl-carrier-protein]:NADP+ oxidoreductase | NADP + (R)-3-Hydroxyoctanoyl-[acyl-carrier protein] <=> H+ + NADPH + 3-oxooctanoyl-acp | cytosol | 2.3.1.86 | NODE_8_175682_177280 or NODE_1_1380870_1381604 | -
Hexanoyl-[acyl-carrier protein]:oxoacyl- and enoyl-reducing and thioester-hydrolysing) | H+ + NADPH + (2E)-Hexenoyl-[acp] => NADP + Hexanoyl-ACP | cytosol | 2.3.1.86, 2.3.1.85 | NODE_8_175682_177280 | -
(3R)-3-Hydroxypalmitoyl-[acyl-carrier-protein] hydro-lyase | R-3-hydroxypalmitoyl-acyl-carrierprotein- <=> H2O + (2E)-Hexadecenoyl-[acp] | cytosol | 4.2.1.59, 4.2.1.58, 4.2.1.60, 4.2.1.61 | NODE_8_175682_177280 or NODE_2_903050_904432 | -
Hexadecanoyl-[acyl-carrier protein]:malonyl-CoA C-acyltransferase(decarboxylating, oxoacyl- and enoyl-reducing) | H+ + NADH + (2E)-Hexadecenoyl-[acp] => NAD + hexadecanoyl-acp | cytosol | 2.3.1.86 | NODE_8_175682_177280 | -
Hexadecanoyl-[acyl-carrier protein:malonyl-CoA C-acyltransferase(decarboxylating, oxoacyl- and enoyl-reducing and thioester-hydrolysing) | H+ + NADPH + (2E)-Hexadecenoyl-[acp] => NADP + hexadecanoyl-acp | cytosol | 2.3.1.86, 2.3.1.85 | NODE_8_175682_177280 | -
trans hexadecenoyl-[acp] reductase | H+ + NADH + (2E)-Hexadecenoyl-[acp] => NAD + Palmitoyl-ACP | cytosol | 1.3.1.9 | - | -
(3R)-3-Hydroxybutanoyl-[acyl-carrier-protein] hydro-lyase | (R)-3-Hydroxyoctanoyl-[acyl-carrier protein] => H2O + (2E)-Octenoyl-[acp] | cytosol | 4.2.1.59, 4.2.1.58, 4.2.1.60, 4.2.1.61 | NODE_8_175682_177280 or NODE_2_903050_904432 | -
Octanoyl-[acyl-carrier protein]:malonyl-CoA C-acyltransferase(decarboxylating, oxoacyl- and enoyl-reducing) | H+ + NADH + (2E)-Octenoyl-[acp] => NAD + Octanoyl-ACP | cytosol | 2.3.1.86 | NODE_8_175682_177280 | -
Octanoyl-[acyl-carrier protein]:malonyl-[acyl-carrier-protein] C-acyltransferase (decarboxylating) | H+ + Octanoyl-ACP + Malonyl-acyl-carrierprotein- => CO2 + 3-oxodecanoyl-acp + ACP | cytosol | 2.3.1.86 | NODE_8_175682_177280 or NODE_1_840636_839386 or NODE_10_102684_103895 or NODE_12_46972_45974 or NODE_4_289058_290056 | -
(3R)-3-Hydroxydecanoyl-[acyl-carrier-protein]:NADP+ oxidoreductase | H+ + NADPH + 3-oxodecanoyl-acp => NADP + (R)-3-Hydroxydecanoyl-[acyl-carrier protein] | cytosol | 2.3.1.86 | NODE_8_175682_177280 or NODE_1_1380870_1381604 | -
(3R)-3-Hydroxybutanoyl-[acyl-carrier-protein] hydro-lyase | (R)-3-Hydroxydecanoyl-[acyl-carrier protein] <=> H2O + (2E)-Decenoyl-[acp] | cytosol | 4.2.1.59, 4.2.1.58, 4.2.1.60, 4.2.1.61 | NODE_8_175682_177280 or NODE_2_903050_904432 | -
Decanoyl-[acyl-carrier protein]:malonyl-CoA C-acyltransferase(decarboxylating, oxoacyl- and enoyl-reducing) | H+ + NADH + (2E)-Decenoyl-[acp] => NAD + Decanoyl-ACP | cytosol | 2.3.1.86 | NODE_8_175682_177280 | -
Decanoyl-[acyl-carrier protein]:malonyl-[acyl-carrier-protein] C-acyltransferase (decarboxylating) | H+ + Decanoyl-ACP + Malonyl-acyl-carrierprotein- => CO2 + 3-oxododecanoyl-acp + ACP | cytosol | 2.3.1.86 | NODE_8_175682_177280 or NODE_1_840636_839386 or NODE_10_102684_103895 or NODE_12_46972_45974 or NODE_4_289058_290056 | -
(3R)-3-Hydroxydodecanoyl-[acyl-carrier-protein]:NADP+ oxidoreductase | NADP + D-3-Hydroxydodecanoyl-[acp] <=> H+ + NADPH + 3-oxododecanoyl-acp | cytosol | 2.3.1.86 | NODE_8_175682_177280 or NODE_1_1380870_1381604 | -
fatty-acyl-ACP hydrolase | H2O + Decanoyl-ACP => H+ + ACP + Decanoate | cytosol | 3.1.2.14 | - | -
Decanoyl-[acyl-carrier protein]:malonyl-CoA C-acyltransferase(decarboxylating, oxoacyl- and enoyl-reducing and thioester-hydrolysing) | H+ + NADPH + (2E)-Decenoyl-[acp] => NADP + Decanoyl-ACP | cytosol | 2.3.1.86, 2.3.1.85 | NODE_8_175682_177280 | -
fatty-acyl-ACP hydrolase | H2O + Octanoyl-ACP => H+ + ACP + octanoate | cytosol | 3.1.2.14 | - | -
Octanoyl-[acyl-carrier protein]:malonyl-CoA C-acyltransferase(decarboxylating, oxoacyl- and enoyl-reducing and thioester-hydrolysing) | H+ + NADPH + (2E)-Octenoyl-[acp] => NADP + Octanoyl-ACP | cytosol | 2.3.1.86, 2.3.1.85 | NODE_8_175682_177280 | -
(3R)-3-Hydroxypalmitoyl-[acyl-carrier-protein] hydro-lyase | HMA <=> H2O + (2E)-Tetradecenoyl-[acp] | cytosol | 4.2.1.59, 4.2.1.58, 4.2.1.60, 4.2.1.61 | NODE_8_175682_177280 or NODE_2_903050_904432 | -
Tetradecanoyl-[acyl-carrier protein]:malonyl-CoA C-acyltransferase(decarboxylating, oxoacyl- and enoyl-reducing) | H+ + NADH + (2E)-Tetradecenoyl-[acp] => NAD + Myristoyl-ACP | cytosol | 2.3.1.86 | NODE_8_175682_177280 | -
Tetradecanoyl-[acyl-carrier protein]:malonyl-[acyl-carrier-protein] C-acyltransferase (decarboxylating) | H+ + Myristoyl-ACP + Malonyl-acyl-carrierprotein- => CO2 + 3-oxohexadecanoyl-acp + ACP | cytosol | 2.3.1.86 | NODE_8_175682_177280 or NODE_1_840636_839386 or NODE_10_102684_103895 or NODE_12_46972_45974 or NODE_4_289058_290056 | -
(3R)-3-Hydroxypalmitoyl-[acyl-carrier-protein]:NADP+ oxidoreductase | NADP + R-3-hydroxypalmitoyl-acyl-carrierprotein- <=> H+ + NADPH + 3-oxohexadecanoyl-acp | cytosol | 2.3.1.86 | NODE_8_175682_177280 or NODE_1_1380870_1381604 | -
fatty-acyl-ACP hydrolase | H2O + Myristoyl-ACP => H+ + ACP + Myristic acid | cytosol | 3.1.2.14 | - | -
Tetradecanoyl-[acyl-carrier protein]:malonyl-CoA C-acyltransferase(decarboxylating, oxoacyl- and enoyl-reducing and thioester-hydrolysing) | H+ + NADPH + (2E)-Tetradecenoyl-[acp] => NADP + Myristoyl-ACP | cytosol | 2.3.1.86, 2.3.1.85 | NODE_8_175682_177280 | -
(3R)-3-Hydroxybutanoyl-[acyl-carrier protein]:NADP+ oxidoreductase | NADP + (R)-3-Hydroxybutanoyl-[acyl-carrier protein] <=> H+ + NADPH + Acetoacetyl-ACP | cytosol | 2.3.1.86 | NODE_8_175682_177280 or NODE_1_1380870_1381604 | -
Acyl-[acyl-carrier-protein]:malonyl-[acyl-carrier-protein] C-acyltransferase (decarboxylating) | H+ + Malonyl-acyl-carrierprotein- + Acetyl-ACP => CO2 + Acetoacetyl-ACP + ACP | cytosol | 2.3.1.86 | NODE_8_175682_177280 or NODE_1_840636_839386 or NODE_10_102684_103895 or NODE_12_46972_45974 or NODE_4_289058_290056 | -
Dodecanoyl-[acyl-carrier protein]: malonyl-CoA C-acyltransferase(decarboxylating, oxoacyl- and enoyl-reducing and thioester-hydrolysing) | H+ + NADPH + (2E)-Dodecenoyl-[acp] => NADP + Dodecanoyl-ACP | cytosol | 2.3.1.86, 2.3.1.85 | NODE_8_175682_177280 | -
acyl-[acyl-carrier-protein]:NAD+ oxidoreductase | H+ + NADH + trans-2,3-Dehydroacyl-[acyl-carrier protein] => NAD + Acyl-[acyl-carrier protein] | cytosol | 1.3.1.9 | - | -
(3R)-3-Hydroxypalmitoyl-[acyl-carrier protein] hydro-lyase | R-3-hydroxypalmitoyl-acyl-carrierprotein- <=> H2O + 2-Hexadecenoyl-[acyl-carrier protein] | cytosol | 4.2.1.59, 4.2.1.58, 4.2.1.60, 4.2.1.61 | NODE_2_903050_904432 | -
rxn07579 | H+ + NADH + (2E)-Octadecenoyl-[acp] => NAD + Stearoyl-[acyl-carrier protein] | cytosol | 1.3.1.9 | - | -
RXN-9548 | H2O + Stearoyl-[acyl-carrier protein] => H+ + ACP + ocdca | cytosol | 3.1.2.14 | - | -
3-oxoacyl-[acyl-carrier-protein] reductase (n-C12:1) | H+ + NADPH + 3-oxo-cis-dodec-5-enoyl-[acyl-carrier protein] <=> NADP + (R)-3-hydroxy-cis-dodec-5-enoyl-[acyl-carrier protein] | cytosol | 1.1.1.100 | NODE_1_1380870_1381604 | -
3-hydroxyacyl-[acyl-carrier-protein] dehydratase (n-C12:1) | (R)-3-hydroxy-cis-dodec-5-enoyl-[acyl-carrier protein] => H2O + trans-3-cis-5-dodecenoyl-[acyl-carrier protein] | cytosol | 4.2.1.59, 4.2.1.58, 4.2.1.60, 4.2.1.61 | NODE_2_903050_904432 | -
enoyl-[acyl-carrier-protein] reductase (NADH) (n-C12:1) | H+ + NADH + trans-3-cis-5-dodecenoyl-[acyl-carrier protein] <=> NAD + cis-dodec-5-enoyl-[acyl-carrier protein] | cytosol | 1.3.1.9 | - | -
3-oxoacyl-[acyl-carrier-protein] reductase (n-C14:1) | H+ + NADPH + 3-oxo-cis-myristol-7-eoyl-[acyl-carrier protein] <=> NADP + (R)-3-hydroxy-cis-myristol-7-eoyl-[acyl-carrier protein] | cytosol | 1.1.1.100 | NODE_1_1380870_1381604 | -
3-hydroxyacyl-[acyl-carrier-protein] dehydratase (n-C14:1) | (R)-3-hydroxy-cis-myristol-7-eoyl-[acyl-carrier protein] => H2O + trans-3-cis-7-myristoleoyl-[acyl-carrier protein] | cytosol | 4.2.1.59, 4.2.1.58, 4.2.1.60, 4.2.1.61 | NODE_2_903050_904432 | -
enoyl-[acyl-carrier-protein] reductase (NADH) (n-C14:1) | H+ + NADH + trans-3-cis-7-myristoleoyl-[acyl-carrier protein] <=> NAD + Tetradecenoyl-ACP | cytosol | 1.3.1.9 | - | -
3-oxoacyl-[acyl-carrier-protein] reductase (n-C16:1) | H+ + NADPH + 3-oxo-cis-palm-9-eoyl-[acyl-carrier protein] <=> NADP + (R)-3-hydroxy-cis-palm-9-eoyl-[acyl-carrier protein] | cytosol | 1.1.1.100 | NODE_1_1380870_1381604 | -
3-hydroxyacyl-[acyl-carrier-protein] dehydratase (n-C16:1) | (R)-3-hydroxy-cis-palm-9-eoyl-[acyl-carrier protein] => H2O + trans-3-cis-9-palmitoleoyl-[acyl-carrier protein] | cytosol | 4.2.1.59, 4.2.1.58, 4.2.1.60, 4.2.1.61 | NODE_2_903050_904432 | -
enoyl-[acyl-carrier-protein] reductase (NADH) (n-C16:1) | H+ + NADH + trans-3-cis-9-palmitoleoyl-[acyl-carrier protein] <=> NAD + Hexadecenoyl-ACP | cytosol | 1.3.1.9 | - | -
3-oxoacyl-[acyl-carrier-protein] reductase (n-C18:0) | H+ + NADPH + 3-Oxooctadecanoyl-[acyl-carrier protein] <=> NADP + R-3-Hydroxyoctadecanoyl-acyl-carrierprotein- | cytosol | 1.1.1.100 | NODE_1_1380870_1381604 | -
3-hydroxyacyl-[acyl-carrier-protein] dehydratase (n-C18:0) | R-3-Hydroxyoctadecanoyl-acyl-carrierprotein- => H2O + trans-octadec-2-enoyl-[acyl-carrier protein] | cytosol | 4.2.1.59, 4.2.1.58, 4.2.1.60, 4.2.1.61 | NODE_2_903050_904432 | -
3-oxoacyl-[acyl-carrier-protein] reductase (n-C18:1) | H+ + NADPH + 3-oxo-cis-vacc-11-enoyl-[acyl-carrier protein] <=> NADP + (R)-3-hydroxy-cis-vacc-11-enoyl-[acyl-carrier protein] | cytosol | 1.1.1.100 | NODE_1_1380870_1381604 | -
3-hydroxyacyl-[acyl-carrier-protein] dehydratase (n-C18:1) | (R)-3-hydroxy-cis-vacc-11-enoyl-[acyl-carrier protein] => H2O + trans-3-cis-11-vacceoyl-[acyl-carrier protein] | cytosol | 4.2.1.59, 4.2.1.58, 4.2.1.60, 4.2.1.61 | NODE_2_903050_904432 | -
enoyl-[acyl-carrier-protein] reductase (NADH) (n-C18:1) | H+ + NADH + trans-3-cis-11-vacceoyl-[acyl-carrier protein] <=> NAD + Octadecenoyl-ACP | cytosol | 1.3.1.9 | - | -
fatty-acyl-ACP hydrolase | H2O + Octadecanoyl-ACP => H+ + ACP + ocdca | cytosol | 3.1.2.14 | - | -